A KEGG organism pathway
Organism: Metabacillus sp. B2-18 (Prokaryotes > Bacteria > Bacilli > Metabacillus) (part 2 of 3)
Genes are placed on KEGG's reference pathway by orthology. The organism may not use every step.

Reaction sequence 16:
Step 3: (S)-4-Amino-5-oxopentanoate <=> 5-Aminolevulinate. Reaction R02272 (LPC09_02960, hemL), as in step 2 of reaction sequence 7.
Step 4: 5-Aminolevulinate <=> Porphobilinogen. Reaction R00036 (hemB), as in step 3 of reaction sequence 7.
Step 5: Porphobilinogen <=> Hydroxymethylbilane. Reaction R00084 (hemC), as in step 4 of reaction sequence 7.
Step 6: Hydroxymethylbilane <=> Uroporphyrinogen III. Reaction R03165 (LPC09_18430, LPC09_24940, cobA), as in step 5 of reaction sequence 7.
Step 7: Uroporphyrinogen III <=> Coproporphyrinogen III. Uroporphyrinogen III <=> Coproporphyrinogen III + 4 CO2 (R03197, EC 4.1.1.37). Catalysed by uroporphyrinogen decarboxylase: hemE (LPC09_03935).
Step 8: Coproporphyrinogen III <=> Protoporphyrinogen IX. Coproporphyrinogen III + 2 S-Adenosyl-L-methionine <=> Protoporphyrinogen IX + 2 CO2 + 2 L-Methionine + 2 5'-Deoxyadenosine (R06895, EC 1.3.98.3). Catalysed by oxygen-independent coproporphyrinogen III oxidase: LPC09_03765, hemW (LPC09_17785).
Step 9: Protoporphyrinogen IX <=> Protoporphyrin. Protoporphyrinogen IX + 3 Oxygen <=> Protoporphyrin + 3 Hydrogen peroxide (R03222, EC 1.3.3.4). Catalysed by protoporphyrinogen/coproporphyrinogen III oxidase: LPC09_19810.
Step 10: Protoporphyrin <=> Heme. Protoporphyrin + Fe2+ <=> Heme + 2 H+ (R00310, EC 4.98.1.1). Catalysed by protoporphyrin/coproporphyrin ferrochelatase: hemH (LPC09_03940).

Reaction sequence 17:
Step 1: Chorismate <=> Anthranilate. Chorismate + Ammonia <=> Anthranilate + Pyruvate + H2O (R00985, EC 4.1.3.27). Catalysed by anthranilate synthase component I: trpE (LPC09_16060). Alternatively: Chorismate + L-Glutamine <=> Anthranilate + Pyruvate + L-Glutamate (R00986, EC 4.1.3.27). Catalysed by anthranilate synthase component I: trpE.
Step 2: Anthranilate <=> N-(5-Phospho-D-ribosyl)anthranilate. N-(5-Phospho-D-ribosyl)anthranilate + Diphosphate <=> Anthranilate + 5-Phospho-alpha-D-ribose 1-diphosphate (R01073, EC 2.4.2.18). Catalysed by anthranilate phosphoribosyltransferase: trpD (LPC09_16055).
Step 3: N-(5-Phospho-D-ribosyl)anthranilate <=> 1-(2-Carboxyphenylamino)-1-deoxy-D-ribulose 5-phosphate (R03509, EC 5.3.1.24). Catalysed by phosphoribosylanthranilate isomerase: LPC09_16045.
Step 4: 1-(2-Carboxyphenylamino)-1-deoxy-D-ribulose 5-phosphate <=> Indoleglycerol phosphate. 1-(2-Carboxyphenylamino)-1-deoxy-D-ribulose 5-phosphate <=> Indoleglycerol phosphate + CO2 + H2O (R03508, EC 4.1.1.48). Catalysed by indole-3-glycerol phosphate synthase: trpC (LPC09_16050).
Step 5: Indoleglycerol phosphate <=> L-Tryptophan. L-Serine + Indoleglycerol phosphate <=> L-Tryptophan + D-Glyceraldehyde 3-phosphate + H2O (R02722, EC 4.2.1.20). Catalysed by tryptophan synthase alpha chain: trpA (LPC09_16035); tryptophan synthase beta chain: trpB (LPC09_16040).

Reaction sequence 18 (genes listed for only part of it):
Step 1: Ammonia <=> L-Glutamine. ATP + L-Glutamate + Ammonia <=> ADP + Orthophosphate + L-Glutamine (R00253, EC 6.3.1.2). Catalysed by glutamine synthetase: glnA (LPC09_10365), glnA (LPC09_10645).
Step 2: L-Glutamine <=> Carbamoyl phosphate. 2 ATP + L-Glutamine + HCO3- + H2O <=> 2 ADP + Orthophosphate + L-Glutamate + Carbamoyl phosphate (R00575, EC 6.3.5.5). Catalysed by carbamoyl-phosphate synthase large subunit: LPC09_04700, carB (LPC09_09310); carbamoyl-phosphate synthase small subunit: LPC09_04695, LPC09_09305.
Step 3: Carbamoyl phosphate <=> L-Citrulline. Carbamoyl phosphate + L-Ornithine <=> Orthophosphate + L-Citrulline (R01398, EC 2.1.3.3). Catalysed by ornithine carbamoyltransferase: argF (LPC09_04705).
Step 4: L-Citrulline <=> N-(L-Arginino)succinate. ATP + L-Citrulline + L-Aspartate <=> AMP + Diphosphate + N-(L-Arginino)succinate (R01954, EC 6.3.4.5). Catalysed by argininosuccinate synthase: LPC09_18930.
Step 5: N-(L-Arginino)succinate <=> L-Arginine. N-(L-Arginino)succinate <=> Fumarate + L-Arginine (R01086, EC 4.3.2.1). Catalysed by argininosuccinate lyase: argH (LPC09_18925).
Step 6: L-Arginine <=> CO2 + Ammonia. Reaction R13308. No gene is listed for this step.

Reaction sequence 19:
Step 1: Chorismate <=> Prephenate (R01715, EC 5.4.99.5). Catalysed by chorismate mutase: aroH (LPC09_16065); chorismate mutase: LPC09_18220; 3-deoxy-7-phosphoheptulonate synthase / chorismate mutase: LPC09_19095.
Step 2: Prephenate <=> Phenylpyruvate. Prephenate <=> Phenylpyruvate + H2O + CO2 (R01373, EC 4.2.1.51). Catalysed by prephenate dehydratase: pheA (LPC09_18215).
Step 3: Phenylpyruvate <=> L-Phenylalanine. L-Phenylalanine + 2-Oxoglutarate <=> Phenylpyruvate + L-Glutamate (R00694, EC 2.6.1.9). Catalysed by histidinol-phosphate aminotransferase: hisC.

Reaction sequence 20 (genes listed for only part of it):
Step 1: D-Glucose 1-phosphate <=> ADP-glucose. ATP + D-Glucose 1-phosphate <=> Diphosphate + ADP-glucose (R00948, EC 2.7.7.27). Catalysed by glucose-1-phosphate adenylyltransferase: LPC09_19635, LPC09_19640.
Step 2: ADP-glucose <=> Amylose. ADP-glucose + Amylose <=> ADP + Amylose (R02421, EC 2.4.1.21). Catalysed by starch synthase: glgA (LPC09_19630).
Step 3: Amylose <=> Starch (R02110, EC 2.4.1.18). Catalysed by 1,4-alpha-glucan branching enzyme: glgB (LPC09_19645).
Step 4: Starch <=> Maltodextrin. Reaction R11261. No gene is listed for this step.
Step 5: Maltodextrin <=> 1-alpha-D-[(1->4)-alpha-D-Glucosyl](n-1)-alpha-D-glucopyranoside. Reaction R01824. No gene is listed for this step.
Step 6: 1-alpha-D-[(1->4)-alpha-D-Glucosyl](n-1)-alpha-D-glucopyranoside <=> alpha,alpha-Trehalose. Reaction R11256. No gene is listed for this step.

Reaction sequence 21 (genes listed for only part of it):
Step 1: D-Glucose 1-phosphate <=> dTDP-glucose. dTTP + D-Glucose 1-phosphate <=> Diphosphate + dTDP-glucose (R02328, EC 2.7.7.24). Catalysed by glucose-1-phosphate thymidylyltransferase: rfbA (LPC09_17295).
Step 2: dTDP-glucose <=> dTDP-4-oxo-6-deoxy-D-glucose. dTDP-glucose <=> dTDP-4-oxo-6-deoxy-D-glucose + H2O (R06513, EC 4.2.1.46). Catalysed by dTDP-glucose 4,6-dehydratase: rfbB (LPC09_17290).
Step 3: dTDP-4-oxo-6-deoxy-D-glucose <=> dTDP-4-dehydro-beta-L-rhamnose. Reaction R06514. No gene is listed for this step.
Step 4: dTDP-4-dehydro-beta-L-rhamnose <=> dTDP-L-rhamnose. Reaction R02777. No gene is listed for this step.

Further reactions:
  trans,trans-Farnesyl diphosphate <=> Presqualene diphosphate. 2 trans,trans-Farnesyl diphosphate <=> Diphosphate + Presqualene diphosphate (R00702, EC 2.5.1.21, 2.5.1.96). Catalysed by farnesyl-diphosphate farnesyltransferase: LPC09_14030; 4,4'-diapophytoene synthase: LPC09_04535.
  Presqualene diphosphate <=> Squalene. Presqualene diphosphate + NADPH + H+ <=> Diphosphate + Squalene + NADP+ (R02872, EC 2.5.1.21). Catalysed by farnesyl-diphosphate farnesyltransferase: LPC09_14030.
  3-Oxo-OPC8-CoA <=> OPC6-CoA. OPC6-CoA + Acetyl-CoA <=> CoA + 3-Oxo-OPC8-CoA (R07891, EC 2.3.1.16). Catalysed by acetyl-CoA acyltransferase: LPC09_20970.
  3-Oxo-OPC6-CoA <=> OPC4-CoA. OPC4-CoA + Acetyl-CoA <=> CoA + 3-Oxo-OPC6-CoA (R07895, EC 2.3.1.16). Catalysed by acetyl-CoA acyltransferase: LPC09_20970.
  3-Oxo-OPC4-CoA <=> (+)-7-Isojasmonic acid CoA. (+)-7-Isojasmonic acid CoA + Acetyl-CoA <=> CoA + 3-Oxo-OPC4-CoA (R07899, EC 2.3.1.16). Catalysed by acetyl-CoA acyltransferase: LPC09_20970.
  15-cis-Phytoene <=> all-trans-Phytofluene. 15-cis-Phytoene + Acceptor <=> all-trans-Phytofluene + Reduced acceptor (R09692, EC 1.3.99.28, 1.3.99.29, 1.3.99.31). Catalysed by phytoene desaturase: crtI (LPC09_04530).
  all-trans-Phytofluene <=> all-trans-zeta-Carotene. all-trans-Phytofluene + Acceptor <=> all-trans-zeta-Carotene + Reduced acceptor (R04787, EC 1.3.99.28, 1.3.99.29, 1.3.99.31). Catalysed by phytoene desaturase: crtI.
  all-trans-zeta-Carotene <=> all-trans-Neurosporene. all-trans-zeta-Carotene + Reduced acceptor + Oxygen <=> all-trans-Neurosporene + 2 H2O + Acceptor (R04798, EC 1.3.99.26, 1.3.99.28, 1.3.99.31). Catalysed by phytoene desaturase: crtI.
  all-trans-Neurosporene <=> Lycopene. all-trans-Neurosporene + Reduced acceptor + Oxygen <=> Lycopene + Acceptor + 2 H2O (R04800, EC 1.3.99.26, 1.3.99.31). Catalysed by phytoene desaturase: crtI.
  Acetyl-CoA <=> Acetoacetyl-CoA. 2 Acetyl-CoA <=> CoA + Acetoacetyl-CoA (R00238, EC 2.3.1.16, 2.3.1.9). Catalysed by acetyl-CoA C-acetyltransferase: LPC09_04410, LPC09_05840, LPC09_14605, LPC09_14615, LPC09_24525; acetyl-CoA acyltransferase: LPC09_20970.
  (5S,6S)-6-Amino-5-hydroxycyclohexa-1,3-diene-1-carboxylate <=> (1R,6S)-6-Amino-5-oxocyclohex-2-ene-1-carboxylate (R09707, EC 5.3.3.17). Catalysed by trans-2,3-dihydro-3-hydroxyanthranilate isomerase: LPC09_07625.
  Glycolate + Oxygen <=> Glyoxylate + Hydrogen peroxide (R00475, EC 1.1.3.15). Catalysed by glycolate dehydrogenase FAD-linked subunit: glcD (LPC09_05270); glycolate dehydrogenase iron-sulfur subunit: LPC09_05265, LPC09_11380.
  Hydrogen peroxide <=> Oxygen. 2 Hydrogen peroxide <=> Oxygen + 2 H2O (R00009, EC 1.11.1.6). Catalysed by catalase: LPC09_03550, LPC09_10875.
  Glycine <=> L-Serine. 5,10-Methylenetetrahydrofolate + Glycine + H2O <=> Tetrahydrofolate + L-Serine (R00945, EC 2.1.2.1). Catalysed by glycine hydroxymethyltransferase: LPC09_24230.
  Hydroxypyruvate <=> D-Glycerate. D-Glycerate + NAD+ <=> Hydroxypyruvate + NADH + H+ (R01388, EC 1.1.1.26, 1.1.1.81). Catalysed by glyoxylate reductase: LPC09_20785; glyoxylate/hydroxypyruvate/2-ketogluconate reductase: LPC09_06775.
  Hydroxypyruvate <=> D-Glycerate. D-Glycerate + NADP+ <=> Hydroxypyruvate + NADPH + H+ (R01392, EC 1.1.1.79, 1.1.1.81). Catalysed by glyoxylate/hydroxypyruvate/2-ketogluconate reductase: LPC09_06775.
  Glycine <=> Ammonia. Glycine + Tetrahydrofolate + NAD+ <=> 5,10-Methylenetetrahydrofolate + Ammonia + CO2 + NADH + H+ (R01221, EC 1.4.1.27). Catalysed by glycine cleavage system P protein (glycine dehydrogenase) subunit 1: gcvPA (LPC09_17160); glycine cleavage system P protein (glycine dehydrogenase) subunit 2: gcvPB (LPC09_17155); dihydrolipoyl dehydrogenase: lpdA (LPC09_08800), lpdA (LPC09_16855); glycine cleavage system T protein (aminomethyltransferase): gcvT (LPC09_17165); glycine cleavage system H protein: gcvH (LPC09_20955).
  2-Methoxy-6-all-trans-polyprenyl-1,4-benzoquinol <=> 5-Methoxy-2-methyl-3-(all-trans-polyprenyl)benzene-1,4-diol. S-Adenosyl-L-methionine + 2-Methoxy-6-all-trans-polyprenyl-1,4-benzoquinol <=> S-Adenosyl-L-homocysteine + 5-Methoxy-2-methyl-3-(all-trans-polyprenyl)benzene-1,4-diol (R09737, EC 2.1.1.201). Catalysed by demethylmenaquinone methyltransferase / 2-methoxy-6-polyprenyl-1,4-benzoquinol methylase: LPC09_16095.
  D-Fructose 6-phosphate <=> D-Mannose 6-phosphate. D-Mannose 6-phosphate <=> D-Fructose 6-phosphate (R00772, EC 5.3.1.8). Catalysed by mannose-6-phosphate isomerase: manA (LPC09_05530), manA (LPC09_21975).
  Anthraniloyl-CoA <=> 2-Methylquinolin-4-ol. Anthraniloyl-CoA + 2 Malonyl-CoA <=> 2-Methylquinolin-4-ol + 3 CO2 + 3 CoA (R12049, EC 2.3.1.-). Catalysed by acyl carrier protein: acpP (LPC09_09530).
  Indoleglycerol phosphate <=> Indole. Indoleglycerol phosphate <=> Indole + D-Glyceraldehyde 3-phosphate (R02340, EC 4.2.1.20). Catalysed by tryptophan synthase alpha chain: trpA; tryptophan synthase beta chain: trpB.
  L-Methionine <=> S-Adenosyl-L-methionine. Orthophosphate + Diphosphate + S-Adenosyl-L-methionine <=> ATP + L-Methionine + H2O (R00177, EC 2.5.1.6). Catalysed by S-adenosylmethionine synthetase: metK (LPC09_19430).
  Fe-coproporphyrin III <=> Heme. Fe-coproporphyrin III + 2 Hydrogen peroxide <=> Heme + 2 CO2 + 4 H2O (R11522, EC 1.3.98.5). Catalysed by hydrogen peroxide-dependent heme synthase: LPC09_24655.
  L-Arogenate <=> L-Phenylalanine. L-Arogenate <=> L-Phenylalanine + H2O + CO2 (R00691, EC 4.2.1.51). Catalysed by prephenate dehydratase: pheA.
  2-Amino-4,5-dihydroxy-6-oxo-7-(phosphooxy)heptanoate <=> 3-Amino-4-hydroxybenzoate. 2-Amino-4,5-dihydroxy-6-oxo-7-(phosphooxy)heptanoate <=> 3-Amino-4-hydroxybenzoate + Orthophosphate + 2 H2O (R10469, EC 4.1.99.20). Catalysed by 3-amino-4-hydroxybenzoic acid synthase: LPC09_15060.
  Presqualene diphosphate <=> 4,4'-Diapophytoene. Presqualene diphosphate <=> 4,4'-Diapophytoene + Diphosphate (R09793, EC 2.5.1.96). Catalysed by 4,4'-diapophytoene synthase: LPC09_04535.
  trans,trans-Farnesyl diphosphate <=> di-trans,poly-cis-Undecaprenyl diphosphate. trans,trans-Farnesyl diphosphate + 8 Isopentenyl diphosphate <=> di-trans,poly-cis-Undecaprenyl diphosphate + 8 Diphosphate (R06447, EC 2.5.1.31). Catalysed by undecaprenyl diphosphate synthase: LPC09_09850, LPC09_12665.
  trans,trans-Farnesyl diphosphate <=> all-trans-Heptaprenyl diphosphate. trans,trans-Farnesyl diphosphate + 4 Isopentenyl diphosphate <=> all-trans-Heptaprenyl diphosphate + 4 Diphosphate (R09247, EC 2.5.1.30). Catalysed by heptaprenyl diphosphate synthase component 1: LPC09_16100; heptaprenyl diphosphate synthase component 2: hepT (LPC09_16090).
  Acyl-carrier protein + Malonyl-CoA <=> Malonyl-[acyl-carrier protein]. Malonyl-CoA + Acyl-carrier protein <=> CoA + Malonyl-[acyl-carrier protein] (R01626, EC 2.3.1.39). Catalysed by [acyl-carrier-protein] S-malonyltransferase: fabD (LPC09_09520).
  Acetyl-CoA <=> Malonyl-CoA. ATP + Acetyl-CoA + HCO3- <=> ADP + Orthophosphate + Malonyl-CoA (R00742, EC 6.4.1.2). Catalysed by acetyl-CoA carboxylase, biotin carboxylase subunit: LPC09_14440, accC (LPC09_16965), accC (LPC09_24415); acetyl-CoA carboxylase carboxyl transferase subunit alpha: accA (LPC09_18845); acetyl-CoA carboxylase carboxyl transferase subunit beta: accD (LPC09_18850); acetyl-CoA carboxylase biotin carboxyl carrier protein: LPC09_14460, accB (LPC09_16970), accB (LPC09_24420).
  Acetaldehyde <=> Acetate. Acetaldehyde + NAD+ + H2O <=> Acetate + NADH + H+ (R00710, EC 1.2.1.3). Catalysed by aldehyde dehydrogenase (NAD+): LPC09_11215, LPC09_21425.
  Acetate <=> Acetyl-CoA. ATP + Acetate + CoA <=> AMP + Diphosphate + Acetyl-CoA (R00235, EC 6.2.1.1). Catalysed by acetyl-CoA synthetase: LPC09_19005, acsA (LPC09_19070).
  Propanoyl-CoA + Acetyl-CoA <=> 2-Methylacetoacetyl-CoA. Propanoyl-CoA + Acetyl-CoA <=> CoA + 2-Methylacetoacetyl-CoA (R00927, EC 2.3.1.16). Catalysed by acetyl-CoA acyltransferase: LPC09_20970.
  cis-beta-D-Glucosyl-2-hydroxycinnamate <=> cis-2-Hydroxycinnamate. cis-beta-D-Glucosyl-2-hydroxycinnamate + H2O <=> cis-2-Hydroxycinnamate + D-Glucose (R04998, EC 3.2.1.21). Catalysed by beta-glucosidase: LPC09_05655; beta-glucosidase: LPC09_24465.
  Malonyl-CoA <=> Dodecanoyl-[acyl-carrier protein]. Malonyl-CoA + Acetyl-CoA <=> Dodecanoyl-[acyl-carrier protein] (R11671). Catalysed by 3-oxoacyl-[acyl-carrier protein] reductase: LPC09_08170, LPC09_08240, fabG (LPC09_09525), LPC09_10035, fabG (LPC09_14595), LPC09_18915; enoyl-[acyl-carrier protein] reductase I: fabI (LPC09_04965); [acyl-carrier-protein] S-malonyltransferase: fabD.
  Oxaloacetate <=> Phosphoenolpyruvate. ATP + Oxaloacetate <=> ADP + Phosphoenolpyruvate + CO2 (R00341, EC 4.1.1.49). Catalysed by phosphoenolpyruvate carboxykinase (ATP): pckA (LPC09_19435).
  Phosphoenolpyruvate + Glycerone <=> Pyruvate + Glycerone phosphate (R01012, EC 2.7.1.121). Catalysed by phosphoenolpyruvate---glycerone phosphotransferase subunit DhaK: dhaK (LPC09_11660).
  Glycerone phosphate <=> sn-Glycerol 1-phosphate. sn-Glycerol 1-phosphate + NAD+ <=> Glycerone phosphate + NADH + H+ (R05679, EC 1.1.1.261). Catalysed by glycerol-1-phosphate dehydrogenase [NAD(P)+]: LPC09_06205.
  sn-Glycerol 1-phosphate <=> Heptaprenylglyceryl phosphate. sn-Glycerol 1-phosphate + all-trans-Heptaprenyl diphosphate <=> Heptaprenylglyceryl phosphate + Diphosphate (R12699, EC 2.5.1.-). Catalysed by heptaprenylglyceryl phosphate synthase: LPC09_01730.
  Heptaprenylglycerol <=> Diacetylheptaprenylglycerol. Heptaprenylglycerol + 2 Acetyl-CoA <=> Diacetylheptaprenylglycerol + 2 CoA (R12701, EC 2.3.1.-). Catalysed by heptaprenylglycerol acetyltransferase: LPC09_21855.
  Glycerone phosphate <=> sn-Glycerol 1-phosphate. sn-Glycerol 1-phosphate + NADP+ <=> Glycerone phosphate + NADPH + H+ (R05680, EC 1.1.1.261). Catalysed by glycerol-1-phosphate dehydrogenase [NAD(P)+]: LPC09_06205.
  Pyruvate <=> Phosphoenolpyruvate. ATP + Pyruvate <=> ADP + Phosphoenolpyruvate (R00200, EC 2.7.1.40). Catalysed by pyruvate kinase: pyk (LPC09_18835).
  Pyruvate <=> Acetyl-CoA. Pyruvate + CoA + NAD+ <=> Acetyl-CoA + CO2 + NADH + H+ (R00209, EC 1.2.1.104). Catalysed by pyruvate dehydrogenase E1 component subunit alpha: pdhA (LPC09_08785); pyruvate dehydrogenase E1 component subunit beta: LPC09_08790; dihydrolipoyl dehydrogenase: lpdA; pyruvate dehydrogenase E2 component (dihydrolipoyllysine-residue acetyltransferase): LPC09_08795.
  Pyruvate <=> Acetyl-CoA. 2 Reduced ferredoxin + Acetyl-CoA + CO2 + 2 H+ <=> 2 Oxidized ferredoxin + Pyruvate + CoA (R01196, EC 1.2.7.11). Catalysed by 2-oxoglutarate/2-oxoacid ferredoxin oxidoreductase subunit alpha: LPC09_10090; 2-oxoglutarate/2-oxoacid ferredoxin oxidoreductase subunit beta: LPC09_10095.
  Sinapyl alcohol <=> Syringyl lignin (R03919, EC 1.11.1.21). Catalysed by catalase-peroxidase: katG (LPC09_01860).
  L-Tyrosine <=> 3-(4-Hydroxyphenyl)pyruvate. L-Tyrosine + 2-Oxoglutarate <=> 3-(4-Hydroxyphenyl)pyruvate + L-Glutamate (R00734, EC 2.6.1.9). Catalysed by histidinol-phosphate aminotransferase: hisC.
  Coniferyl alcohol <=> Guaiacyl lignin (R02596, EC 1.11.1.21). Catalysed by catalase-peroxidase: katG.
  4-Coumaryl alcohol <=> p-Hydroxyphenyl lignin (R04007, EC 1.11.1.21). Catalysed by catalase-peroxidase: katG.
  Dimethylallyl diphosphate <=> tRNA containing 6-isopentenyladenosine. Dimethylallyl diphosphate + tRNA adenine <=> Diphosphate + tRNA containing 6-isopentenyladenosine (R01122, EC 2.5.1.75). Catalysed by tRNA dimethylallyltransferase: miaA (LPC09_10315).
  Dimethylallyl diphosphate <=> 1-Hydroxy-2-methyl-2-butenyl 4-diphosphate. Dimethylallyl diphosphate + 2 Oxidized ferredoxin + H2O <=> 1-Hydroxy-2-methyl-2-butenyl 4-diphosphate + 2 Reduced ferredoxin + 2 H+ (R08210, EC 1.17.7.4). Catalysed by 4-hydroxy-3-methylbut-2-en-1-yl diphosphate reductase: LPC09_17610.
  Menaquinone <=> Menaquinol. Menaquinone + H+ + NADH <=> Menaquinol + NAD+ (R02964, EC 1.6.5.2). Catalysed by NAD(P)H dehydrogenase (quinone): LPC09_03350; NAD(P)H dehydrogenase (quinone): wrbA (LPC09_13230), wrbA (LPC09_13490); NAD(P)H dehydrogenase (quinone): LPC09_05230.
  Phylloquinol <=> Phylloquinone. Phylloquinone + NADH + H+ <=> Phylloquinol + NAD+ (R03816, EC 1.6.5.2). Catalysed by NAD(P)H dehydrogenase (quinone): LPC09_03350; NAD(P)H dehydrogenase (quinone): wrbA; NAD(P)H dehydrogenase (quinone): LPC09_05230.
  L-Valine <=> 3-Methyl-2-oxobutanoic acid. L-Valine + H2O + NAD+ <=> 3-Methyl-2-oxobutanoic acid + Ammonia + NADH + H+ (R01434, EC 1.4.1.9). Catalysed by leucine dehydrogenase: bcd (LPC09_16865).
  L-Isoleucine <=> (S)-3-Methyl-2-oxopentanoic acid. L-Isoleucine + NAD+ + H2O <=> (S)-3-Methyl-2-oxopentanoic acid + Ammonia + NADH + H+ (R02196, EC 1.4.1.9). Catalysed by leucine dehydrogenase: bcd.
  2-Oxoglutarate <=> Succinyl-CoA. 2 Reduced ferredoxin + Succinyl-CoA + CO2 + 2 H+ <=> 2 Oxidized ferredoxin + 2-Oxoglutarate + CoA (R01197, EC 1.2.7.11, 1.2.7.3). Catalysed by 2-oxoglutarate/2-oxoacid ferredoxin oxidoreductase subunit alpha: LPC09_10090; 2-oxoglutarate/2-oxoacid ferredoxin oxidoreductase subunit beta: LPC09_10095.
  2-Oxoglutarate <=> Succinyl-CoA. 2-Oxoglutarate + CoA + NAD+ <=> Succinyl-CoA + CO2 + NADH + H+ (R08549, EC 1.2.1.105). Catalysed by 2-oxoglutarate dehydrogenase E1 component: sucA (LPC09_15175); dihydrolipoyl dehydrogenase: lpdA; 2-oxoglutarate dehydrogenase E2 component (dihydrolipoamide succinyltransferase): odhB (LPC09_15170).
  L-Glutamate <=> 2-Oxoglutarate. 2 L-Glutamate + NADP+ <=> L-Glutamine + 2-Oxoglutarate + NADPH + H+ (R00114, EC 1.4.1.13). Catalysed by glutamate synthase (NADPH) large chain: gltB (LPC09_14955); glutamate synthase (NADPH) small chain: LPC09_06680, gltD (LPC09_14950).
  L-Glutamate <=> L-Glutamyl 5-phosphate. ATP + L-Glutamate <=> ADP + L-Glutamyl 5-phosphate (R00239, EC 2.7.2.11). Catalysed by glutamate 5-kinase: proB (LPC09_06565), proB (LPC09_07565).
  L-Glutamate <=> N-Acetyl-L-glutamate. Acetyl-CoA + L-Glutamate <=> CoA + N-Acetyl-L-glutamate (R00259, EC 2.3.1.1). Catalysed by glutamate N-acetyltransferase / amino-acid N-acetyltransferase: argJ (LPC09_04680).
  N-Acetyl-L-glutamate <=> N-Acetyl-L-glutamate 5-phosphate. ATP + N-Acetyl-L-glutamate <=> ADP + N-Acetyl-L-glutamate 5-phosphate (R02649, EC 2.7.2.8). Catalysed by acetylglutamate kinase: argB (LPC09_04685).
  Uroporphyrinogen I <=> Coproporphyrinogen I. Uroporphyrinogen I <=> Coproporphyrinogen I + 4 CO2 (R04972, EC 4.1.1.37). Catalysed by uroporphyrinogen decarboxylase: hemE.
  Coproporphyrinogen III <=> Coproporphyrin III. Coproporphyrinogen III + 3 Oxygen <=> Coproporphyrin III + 3 Hydrogen peroxide (R04178, EC 1.3.3.15). Catalysed by protoporphyrinogen/coproporphyrinogen III oxidase: LPC09_19810.
  Heme <=> Heme O. Heme + H2O + trans,trans-Farnesyl diphosphate <=> Heme O + Diphosphate (R07411, EC 2.5.1.141). Catalysed by heme o synthase: cyoE (LPC09_08935), cyoE (LPC09_25370).
  Heme O <=> Heme A. Heme O + H2O + 2 Acceptor <=> Heme A + 2 Reduced acceptor (R07412, EC 1.17.99.9). Catalysed by heme a synthase: LPC09_08930, LPC09_26120.
  Heme <=> 5-Oxo-delta-bilirubin. Heme + 5 Reduced acceptor + 4 Oxygen <=> 5-Oxo-delta-bilirubin + Fe2+ + Formaldehyde + 5 Acceptor + 4 H2O (R10468, EC 1.14.99.48). Catalysed by heme oxygenase (staphylobilin-producing): LPC09_07575.
  3-Phospho-D-glycerate <=> 3-Phospho-D-glyceroyl phosphate. ATP + 3-Phospho-D-glycerate <=> ADP + 3-Phospho-D-glyceroyl phosphate (R01512, EC 2.7.2.3). Catalysed by phosphoglycerate kinase: LPC09_21730.
  3-Phospho-D-glycerate <=> 3-Phosphonooxypyruvate. 3-Phospho-D-glycerate + NAD+ <=> 3-Phosphonooxypyruvate + NADH + H+ (R01513, EC 1.1.1.95). Catalysed by D-3-phosphoglycerate dehydrogenase / 2-oxoglutarate reductase: LPC09_14250.
  L-Serine <=> Pyruvate. L-Serine <=> Pyruvate + Ammonia (R00220, EC 4.3.1.17, 4.3.1.19). Catalysed by L-serine dehydratase: sdaAB (LPC09_09495), sdaAA (LPC09_09500); threonine dehydratase: ilvA (LPC09_05565), ilvA (LPC09_15480).
  L-Serine <=> O-Phospho-L-serine. O-Phospho-L-serine + H2O <=> L-Serine + Orthophosphate (R00582, EC 3.1.3.3). Catalysed by phosphoserine phosphatase: LPC09_14815.
  O-Phospho-L-serine <=> 3-Phosphonooxypyruvate. O-Phospho-L-serine + 2-Oxoglutarate <=> 3-Phosphonooxypyruvate + L-Glutamate (R04173, EC 2.6.1.52). Catalysed by phosphoserine aminotransferase: serC (LPC09_03870).
  L-Cystathionine <=> L-Homocysteine. L-Cystathionine + H2O <=> L-Homocysteine + Ammonia + Pyruvate (R01286, EC 4.4.1.13). Catalysed by cysteine-S-conjugate beta-lyase: metC (LPC09_05105); cysteine-S-conjugate beta-lyase: LPC09_20435.
  L-Homocysteine <=> L-Methionine. 5-Methyltetrahydrofolate + L-Homocysteine <=> Tetrahydrofolate + L-Methionine (R00946, EC 2.1.1.13). Catalysed by 5-methyltetrahydrofolate--homocysteine methyltransferase: metH (LPC09_04600); methionine synthase / methylenetetrahydrofolate reductase (NADH): LPC09_04605.
  2-(2'-Methylthio)ethylmalic acid <=> 3-(2'-Methylthio)ethylmalic acid (R08620, EC 4.2.1.170). Catalysed by 3-isopropylmalate/(R)-2-methylmalate dehydratase large subunit: leuC.
  2-Oxo-5-methylthiopentanoic acid <=> Homomethionine. 2-Oxo-5-methylthiopentanoic acid + L-Amino acid <=> Homomethionine + 2-Oxo acid (R08622, EC 2.6.1.-). Catalysed by branched-chain amino acid aminotransferase: LPC09_14870, ilvE.
  L-Homocysteine <=> L-Methionine. 5-Methyltetrahydropteroyltri-L-glutamate + L-Homocysteine <=> Tetrahydropteroyltri-L-glutamate + L-Methionine (R04405, EC 2.1.1.14). Catalysed by 5-methyltetrahydropteroyltriglutamate--homocysteine methyltransferase: metE (LPC09_12945).
  L-Homocysteine <=> L-Methionine. S-Methyl-L-methionine + L-Homocysteine <=> 2 L-Methionine (R11063, EC 2.1.1.10). Catalysed by homocysteine S-methyltransferase: mmuM (LPC09_25180).
  D-Glycerate <=> 2-Phospho-D-glycerate. D-Glycerate + ATP <=> 2-Phospho-D-glycerate + ADP (R08572, EC 2.7.1.165). Catalysed by glycerate 2-kinase: LPC09_07490.
  2-Phospho-D-glycerate <=> Phosphoenolpyruvate. 2-Phospho-D-glycerate <=> Phosphoenolpyruvate + H2O (R00658, EC 4.2.1.11). Catalysed by enolase 1/2/3: eno (LPC09_21715).
  2-Phospho-D-glycerate <=> 3-Phospho-D-glycerate (R01518, EC 5.4.2.12). Catalysed by 2,3-bisphosphoglycerate-independent phosphoglycerate mutase: gpmI (LPC09_21720).
  Ammonia <=> L-Glutamine. L-Glutamine + H2O <=> L-Glutamate + Ammonia (R00256, EC 3.5.1.2, 6.3.5.5). Catalysed by carbamoyl-phosphate synthase large subunit: LPC09_04700, carB; carbamoyl-phosphate synthase small subunit: LPC09_04695, LPC09_09305; phosphoribosylformylglycinamidine synthase subunit PurQ / glutaminase: purQ (LPC09_01675).
  L-Proline <=> (S)-1-Pyrroline-5-carboxylate. L-Proline + NAD+ <=> (S)-1-Pyrroline-5-carboxylate + NADH + H+ (R01248, EC 1.5.1.2). Catalysed by pyrroline-5-carboxylate reductase: proC (LPC09_07560), proC (LPC09_15115), proC (LPC09_16665).
  L-Proline <=> (S)-1-Pyrroline-5-carboxylate. L-Proline + NADP+ <=> (S)-1-Pyrroline-5-carboxylate + NADPH + H+ (R01251, EC 1.5.1.2). Catalysed by pyrroline-5-carboxylate reductase: proC.
  L-Proline <=> (S)-1-Pyrroline-5-carboxylate. L-Proline + Quinone <=> (S)-1-Pyrroline-5-carboxylate + Hydroquinone (R01253, EC 1.5.5.2). Catalysed by proline dehydrogenase: LPC09_06905, LPC09_20985.
  ATP + Glycerol <=> ADP + sn-Glycerol 3-phosphate (R00847, EC 2.7.1.30). Catalysed by glycerol kinase: glpK (LPC09_01045), glpK (LPC09_23075).
  Links D-Glyceraldehyde and D-Glycerate. D-Glyceraldehyde + NAD+ + H2O <=> D-Glycerate + NADH + H+ (R01752, EC 1.2.1.3). Catalysed by aldehyde dehydrogenase (NAD+): LPC09_11215, LPC09_21425.
  Phosphatidate <=> CDP-diacylglycerol. CTP + Phosphatidate <=> Diphosphate + CDP-diacylglycerol (R01799, EC 2.7.7.41). Catalysed by phosphatidate cytidylyltransferase: LPC09_03750, LPC09_09855.
  Phosphatidate <=> 1-Acyl-sn-glycerol 3-phosphate. Phosphatidate + CoA <=> 1-Acyl-sn-glycerol 3-phosphate + Acyl-CoA (R02241, EC 2.3.1.51). Catalysed by 1-acyl-sn-glycerol-3-phosphate acyltransferase: LPC09_16180.
  1,2-Diacyl-sn-glycerol <=> Phosphatidate. ATP + 1,2-Diacyl-sn-glycerol <=> ADP + Phosphatidate (R02240, EC 2.7.1.107). Catalysed by diacylglycerol kinase (ATP): LPC09_01790.
  ADP <=> ATP. ATP + NDP <=> ADP + Nucleoside triphosphate (R00331, EC 2.7.4.6). Catalysed by nucleoside-diphosphate kinase: ndk (LPC09_11290), ndk (LPC09_16085).

The pathway described above: Biosynthesis of secondary metabolites - Metabacillus sp. B2-18
KEGG pathway mebz01110
